Path2Models BMID000000142306: Polycyclic aromatic hydrocarbon degradation
Organism: Sinorhizobium meliloti (strain SM11)
1 reaction and 2 genes.
The model assigns no subsystems; reactions are grouped by the KEGG pathway of their KEGG reaction, so a group may be only a fragment of its pathway. Arrows are two-way because the pipeline did not curate directions.

1. Protocatechuate:oxygen 3,4-oxidoreductase (decyclizing), EC 1.13.11.3
   2 H(+) + 3-carboxy-cis,cis-muconate(3-) ⇌ 3,4-dihydroxybenzoate + dioxygen  (intracellular)
   Genes: SM11_pD0135 or SM11_pD0136

Genes: SM11_pD0135, SM11_pD0136